Lactobacillus reuteri strain 105c (Tjmoutinho/Lactobacillus): Tryptophan metabolism
Organism: Limosilactobacillus reuteri
3 reactions and 2 genes.
The model file names no subsystems; reactions are grouped by the subsystem or pathway that their identifiers have in BiGG, VMH, KEGG or MetaCyc, so a group may be only a fragment of its pathway.

1. rxn03366, EC 1.2.1.-
   H2O + NADP + 5-(2'-Formylethyl)-4,6-dihydroxypicolinate <-> NADPH + 2 H+ + 5-(2'-Carboxyethyl)-4,6-dihydroxypicolinate  (cytosol)
   Genes: 1598_._342_._peg_._2006

2. rxn03365, EC 1.2.1.-
   H2O + NAD + 5-(2'-Formylethyl)-4,6-dihydroxypicolinate <-> NADH + 2 H+ + 5-(2'-Carboxyethyl)-4,6-dihydroxypicolinate  (cytosol)
   Genes: 1598_._342_._peg_._2006

3. Indole-3-acetamide amidohydrolase, EC 3.5.1.4
   H2O + Indole-3-acetamide -> NH3 + Indoleacetate  (cytosol)
   Genes: 1598_._342_._peg_._1027